R_reduced_model_CF_WT_P4_Bio143 (LewisLabUCSD/iCHO3K): KERATAN SULFATE SYNTHESIS
Organism: an organism or community that the file does not name
22 reactions and 22 genes.

- 2 udpgalactose + core4 g -> 2 H+ + 2 udp c9h11n2o12p2 + keratan sulfate ii biosynthesis, precursor 1 in the Golgi apparatus. beta-N-acetylglucosaminylglycopeptide beta-1,4-galactosyltransferase, Golgi, encoded by B4galt5 or B4galt1 or B4galt3 or B4galt2 or B4galt4.
- cmp-n-acetylneuraminate + keratan sulfate ii biosynthesis, precursor 1 -> H+ + cmp c9h12n3o8p + keratan sulfate ii boisynthesis, precursor 2 in the Golgi apparatus. beta-galactoside alpha-2,3-sialyltransferase, encoded by St3gal4 or LOC100754088 or St3gal2 or LOC113830741.
- udp-n-acetyl-d-glucosamine + keratan sulfate ii boisynthesis, precursor 2 -> H+ + udp c9h11n2o12p2 + keratan sulfate ii biosynthesis, precursor 3 in the Golgi apparatus. N-acetyllactosaminide beta-1,3-N-acetylglucosaminyltransferase, Golgi apparatus, encoded by B3gnt2 or B3gnt4 or B4gat1 or B3gnt7 or B3gntl1 or B3gnt3 or B3gnt8 or B3gnt9.
- udpgalactose + keratan sulfate ii biosynthesis, precursor 3 -> H+ + udp c9h11n2o12p2 + keratan sulfate ii biosynthesis, precursor 4 in the Golgi apparatus. beta-N-acetylglucosaminylglycopeptide beta-1,4-galactosyltransferase, Golgi, encoded by B4galt5 or B4galt1 or B4galt3 or B4galt2 or B4galt4.
- udp-n-acetyl-d-glucosamine + keratan sulfate ii biosynthesis, precursor 4 -> H+ + udp c9h11n2o12p2 + keratan sulfate ii biosynthesis, precursor 5 in the Golgi apparatus. N-acetyllactosaminide beta-1,3-N-acetylglucosaminyltransferase, Golgi apparatus, encoded by B3gnt2 or B3gnt4 or B4gat1 or B3gnt7 or B3gntl1 or B3gnt3 or B3gnt8 or B3gnt9.
- keratan sulfate ii biosynthesis, precursor 5 + 3'-phosphoadenosine 5'-phosphosulfate; (2r,3s,4r,5r)-5-(6-amino-9h-purin-9-yl)-4-hydroxy-2-({[(sulfonatooxy)phosphinato]oxy}methyl)oxolan-3-yl phosphate -> H+ + keratan sulfate ii biosynthesis, precursor 6 + adenosine 3',5'-bismonophosphate in the Golgi apparatus. galactose/N-acetylglucosamine 6-O-sulfotransferase, Golgi apparatus, encoded by Chst2 or Chst4 or Chst6.
- udpgalactose + keratan sulfate ii biosynthesis, precursor 6 -> H+ + udp c9h11n2o12p2 + keratan sulfate ii biosynthesis, precursor 7 in the Golgi apparatus. beta-N-acetylglucosaminylglycopeptide beta-1,4-galactosyltransferase, Golgi, encoded by B4galt5 or B4galt1 or B4galt3 or B4galt2 or B4galt4.
- udp-n-acetyl-d-glucosamine + keratan sulfate ii biosynthesis, precursor 7 -> H+ + udp c9h11n2o12p2 + keratan sulfate ii biosynthesis, precursor 8 in the Golgi apparatus. N-acetyllactosaminide beta-1,3-N-acetylglucosaminyltransferase, Golgi apparatus, encoded by B3gnt2 or B3gnt4 or B4gat1 or B3gnt7 or B3gntl1 or B3gnt3 or B3gnt8 or B3gnt9.
- keratan sulfate ii biosynthesis, precursor 8 + 3'-phosphoadenosine 5'-phosphosulfate; (2r,3s,4r,5r)-5-(6-amino-9h-purin-9-yl)-4-hydroxy-2-({[(sulfonatooxy)phosphinato]oxy}methyl)oxolan-3-yl phosphate -> H+ + keratan sulfate ii biosynthesis, precursor 9 + adenosine 3',5'-bismonophosphate in the Golgi apparatus. galactose/N-acetylglucosamine 6-O-sulfotransferase, Golgi apparatus, encoded by Chst2 or Chst4 or Chst6.
- udpgalactose + keratan sulfate ii biosynthesis, precursor 9 -> H+ + udp c9h11n2o12p2 + keratan sulfate ii biosynthesis, precursor 10 in the Golgi apparatus. beta-N-acetylglucosaminylglycopeptide beta-1,4-galactosyltransferase, Golgi, encoded by B4galt5 or B4galt1 or B4galt3 or B4galt2 or B4galt4.
- keratan sulfate ii biosynthesis, precursor 10 + 3'-phosphoadenosine 5'-phosphosulfate; (2r,3s,4r,5r)-5-(6-amino-9h-purin-9-yl)-4-hydroxy-2-({[(sulfonatooxy)phosphinato]oxy}methyl)oxolan-3-yl phosphate -> H+ + adenosine 3',5'-bismonophosphate + keratan sulfate ii (core 4-linked) in the Golgi apparatus. galactose/N-acetylglucosamine 6-O-sulfotransferase, Golgi apparatus, encoded by Chst1 or Chst3.
- cmp-n-acetylneuraminate + core2 g -> H+ + cmp c9h12n3o8p + keratan sulfate ii biosynthesis, precursor 1 in the Golgi apparatus. beta-galactoside alpha-2,3-sialyltransferase (core 2), encoded by St3gal4 or LOC100754088 or St3gal2 or LOC113830741.
- udpgalactose + keratan sulfate ii biosynthesis, precursor 1 -> H+ + udp c9h11n2o12p2 + keratan sulfate ii biosynthesis, precursor 2 in the Golgi apparatus. beta-N-acetylglucosaminylglycopeptide beta-1,4-galactosyltransferase, Golgi, encoded by B4galt5 or B4galt1 or B4galt3 or B4galt2 or B4galt4.
- udp-n-acetyl-d-glucosamine + keratan sulfate ii biosynthesis, precursor 2 -> H+ + udp c9h11n2o12p2 + keratan sulfate ii biosynthesis, precursor 3 in the Golgi apparatus. N-acetyllactosaminide beta-1,3-N-acetylglucosaminyltransferase, Golgi apparatus, encoded by B3gnt2 or B3gnt4 or B4gat1 or B3gnt7 or B3gntl1 or B3gnt3 or B3gnt8 or B3gnt9.
- udpgalactose + keratan sulfate ii biosynthesis, precursor 3 -> H+ + udp c9h11n2o12p2 + keratan sulfate ii biosynthesis, precursor 4 in the Golgi apparatus. beta-N-acetylglucosaminylglycopeptide beta-1,4-galactosyltransferase, Golgi, encoded by B4galt5 or B4galt1 or B4galt3 or B4galt2 or B4galt4.
- udp-n-acetyl-d-glucosamine + keratan sulfate ii biosynthesis, precursor 4 -> H+ + udp c9h11n2o12p2 + keratan sulfate ii biosynthesis, precursor 5 in the Golgi apparatus. N-acetyllactosaminide beta-1,3-N-acetylglucosaminyltransferase, Golgi apparatus, encoded by B3gnt2 or B3gnt4 or B4gat1 or B3gnt7 or B3gntl1 or B3gnt3 or B3gnt8 or B3gnt9.
- keratan sulfate ii biosynthesis, precursor 5 + 3'-phosphoadenosine 5'-phosphosulfate; (2r,3s,4r,5r)-5-(6-amino-9h-purin-9-yl)-4-hydroxy-2-({[(sulfonatooxy)phosphinato]oxy}methyl)oxolan-3-yl phosphate -> H+ + keratan sulfate ii biosynthesis, precursor 6 + adenosine 3',5'-bismonophosphate in the Golgi apparatus. galactose/N-acetylglucosamine 6-O-sulfotransferase, Golgi apparatus, encoded by Chst2 or Chst4 or Chst6.
- udpgalactose + keratan sulfate ii biosynthesis, precursor 6 -> H+ + udp c9h11n2o12p2 + keratan sulfate ii biosynthesis, precursor 7 in the Golgi apparatus. beta-N-acetylglucosaminylglycopeptide beta-1,4-galactosyltransferase, Golgi, encoded by B4galt5 or B4galt1 or B4galt3 or B4galt2 or B4galt4.
- udp-n-acetyl-d-glucosamine + keratan sulfate ii biosynthesis, precursor 7 -> H+ + udp c9h11n2o12p2 + keratan sulfate ii biosynthesis, precursor 8 in the Golgi apparatus. N-acetyllactosaminide beta-1,3-N-acetylglucosaminyltransferase, Golgi apparatus, encoded by B3gnt2 or B3gnt4 or B4gat1 or B3gnt7 or B3gntl1 or B3gnt3 or B3gnt8 or B3gnt9.
- keratan sulfate ii biosynthesis, precursor 8 + 3'-phosphoadenosine 5'-phosphosulfate; (2r,3s,4r,5r)-5-(6-amino-9h-purin-9-yl)-4-hydroxy-2-({[(sulfonatooxy)phosphinato]oxy}methyl)oxolan-3-yl phosphate -> H+ + keratan sulfate ii biosynthesis, precursor 9 + adenosine 3',5'-bismonophosphate in the Golgi apparatus. galactose/N-acetylglucosamine 6-O-sulfotransferase, Golgi apparatus, encoded by Chst2 or Chst4 or Chst6.
- udpgalactose + keratan sulfate ii biosynthesis, precursor 9 -> H+ + udp c9h11n2o12p2 + keratan sulfate ii biosynthesis, precursor 10 in the Golgi apparatus. beta-N-acetylglucosaminylglycopeptide beta-1,4-galactosyltransferase, Golgi, encoded by B4galt5 or B4galt1 or B4galt3 or B4galt2 or B4galt4.
- keratan sulfate ii biosynthesis, precursor 10 + 3'-phosphoadenosine 5'-phosphosulfate; (2r,3s,4r,5r)-5-(6-amino-9h-purin-9-yl)-4-hydroxy-2-({[(sulfonatooxy)phosphinato]oxy}methyl)oxolan-3-yl phosphate -> H+ + adenosine 3',5'-bismonophosphate + keratan sulfate ii (core 2-linked) in the Golgi apparatus. galactose/N-acetylglucosamine 6-O-sulfotransferase, Golgi apparatus, encoded by Chst1 or Chst3.